Pathway: DNA replication - Sinorhizobium meliloti BL225C
KEGG pathway smq03030
Organism: Sinorhizobium meliloti BL225C (Prokaryotes > Bacteria > Alphaproteobacteria > Sinorhizobium)
Genes are placed on KEGG's reference pathway by orthology. The organism may not use every step.
Only part of this genome's gene assignments is listed here.
Class: Genetic Information Processing > Replication and repair

[Genes]
  SinmeB_1988: DNA ligase [K01972; EC 6.5.1.2]
  SinmeB_3279: DNA polymerase I [K02335; EC 2.7.7.7]
  SinmeB_0916: DNA polymerase III, alpha subunit [K02337; EC 2.7.7.7]
  SinmeB_3441: DNA polymerase III, beta subunit [K02338; EC 2.7.7.7]
  SinmeB_0781: DNA polymerase III chi subunit HolC [K02339; EC 2.7.7.7]
  SinmeB_3099: DNA polymerase III, delta subunit [K02340; EC 2.7.7.7]
  SinmeB_1277: DNA polymerase III subunit delta' [K02341; EC 2.7.7.7]
  SinmeB_3112: DNA polymerase III, epsilon subunit [K02342; EC 2.7.7.7]
  SinmeB_5541: Exonuclease RNase T and DNA polymerase III [K02342; EC 2.7.7.7]
  SinmeB_3334: DNA polymerase III, subunits gamma and tau [K02343; EC 2.7.7.7]
  SinmeB_1226: single-strand binding protein [K03111]
